Retinol metabolism in Ligilactobacillus animalis KCTC 3501 = DSM 20602
Subsystem of Lactobacillus animalis KCTC 3501 = DSM 20602 (Tjmoutinho/Lactobacillus), a genome-scale metabolic model of Ligilactobacillus animalis KCTC 3501 = DSM 20602. It holds 4 reactions and 6 genes.
The model file names no subsystems; reactions are grouped by the subsystem or pathway that their identifiers have in BiGG, VMH, KEGG or MetaCyc, so a group may be only a fragment of its pathway.

- Palmitoyl-CoA + Retinol <=> CoA + Retinol palmitate in the cytosol. Palmitoyl-CoA:retinol O-acyltransferase (EC 2.3.1.76), encoded by 930942_._11_._peg_._1815.
- Retinol + Acyl-CoA <=> CoA + H+ + Retinyl ester in the cytosol. Acyl-CoA:retinol O-acyltransferase (EC 2.3.1.76), encoded by 930942_._11_._peg_._1815.
- NAD + Retinol <=> NADH + H+ + Retinal in the cytosol. Retinol:NAD+ oxidoreductase (EC 1.1.1.1, 1.1.1.105), encoded by 930942_._11_._peg_._1117 or 930942_._11_._peg_._1729 or 930942_._11_._peg_._5 or 930942_._11_._peg_._862 or 930942_._11_._peg_._863.
- Palmitoyl-CoA + 11-cis-Retinol <=> CoA + 11-cis-Retinyl palmitate in the cytosol. Palmitoyl-CoA:retinol O-acyltransferase (EC 2.3.1.76), encoded by 930942_._11_._peg_._1815.

Genes: 930942_._11_._peg_._1815, 930942_._11_._peg_._1117, 930942_._11_._peg_._1729, 930942_._11_._peg_._5, 930942_._11_._peg_._862, 930942_._11_._peg_._863